504.11 (emmamglass/PATHGENN): genome-scale metabolic model of Kingella kingae
File 504.11.sbml in the GitHub repository emmamglass/PATHGENN.

The model has 956 reactions, 1058 metabolites and 656 genes. Metabolites by compartment: cytosol 1011, extracellular 47.
The model file names no subsystems; reactions are grouped by the subsystem or pathway that their identifiers have in BiGG, VMH, KEGG or MetaCyc, so a group may be only a fragment of its pathway.

Subsystems (reactions, genes):
- Reactions with no subsystem: 78, 79
- Purine metabolism: 74, 65
- Exchange and demand reactions: 48, 0
- Pyrimidine metabolism: 45, 42
- Transport: 41, 0
- Fatty acid biosynthesis: 39, 19
- Glycolysis / Gluconeogenesis: 24, 29
- Arginine and proline metabolism: 24, 25
- Cysteine and methionine metabolism: 24, 26
- Porphyrin and chlorophyll metabolism: 22, 26
- Metabolism of xenobiotics by cytochrome P450: 20, 3
- Ubiquinone and other terpenoid-quinone biosynthesis: 19, 18
- Lipopolysaccharide biosynthesis: 19, 23
- Glycine, serine and threonine metabolism: 19, 24
- Phenylalanine, tyrosine and tryptophan biosynthesis: 19, 32
- Pentose phosphate pathway: 17, 19
- Valine, leucine and isoleucine biosynthesis: 17, 11
- Glycerophospholipid metabolism: 17, 13
- Folate biosynthesis: 16, 16
- One carbon pool by folate: 15, 12
- Alanine, aspartate and glutamate metabolism: 14, 16
- Amino sugar and nucleotide sugar metabolism: 14, 16
- Nicotinate and nicotinamide metabolism: 13, 15
- Pantothenate and CoA biosynthesis: 12, 13
- Valine, leucine and isoleucine degradation: 12, 5
- Citrate cycle (TCA cycle): 11, 13
- Pyruvate metabolism: 10, 13
- Terpenoid backbone biosynthesis: 10, 9
- Riboflavin metabolism: 10, 10
- Lysine biosynthesis: 9, 13
- Fructose and mannose metabolism: 9, 10
- Vitamin B6 metabolism: 9, 8
- Phenylalanine metabolism: 8, 15
- Drug metabolism - other enzymes: 8, 6
- Nitrogen metabolism: 7, 11
- Glyoxylate and dicarboxylate metabolism: 7, 14
- Methane metabolism: 7, 8
- Histidine metabolism: 7, 12
- Streptomycin biosynthesis: 7, 11
- Starch and sucrose metabolism: 7, 5
- Fatty acid elongation: 7, 1
- Peptidoglycan biosynthesis: 6, 11
- Limonene and pinene degradation: 6, 4
- Glucosinolate biosynthesis: 6, 1
- Glutathione metabolism: 5, 6
- Aminobenzoate degradation: 5, 6
- Selenocompound metabolism: 5, 16
- Tyrosine metabolism: 5, 4
- Biotin metabolism: 5, 5
- Propanoate metabolism: 5, 6
- Chlorocyclohexane and chlorobenzene degradation: 5, 1
- Drug metabolism - cytochrome P450: 4, 3
- Phenylpropanoid biosynthesis: 4, 3
- Thiamine metabolism: 4, 4
- Steroid biosynthesis: 4, 1
- D-Glutamine and D-glutamate metabolism: 3, 4
- Benzoate degradation: 3, 4
- beta-Alanine metabolism: 3, 3
- Monoterpenoid biosynthesis: 3, 1
- Carotenoid biosynthesis: 3, 2
- Tryptophan metabolism: 3, 4
- Sulfur metabolism: 3, 3
- Fatty Acid Degradation: 3, 3
- Carbon fixation in photosynthetic organisms: 3, 3
- Retinol metabolism: 3, 2
- Nitrotoluene degradation: 3, 2
- molybdenum cofactor biosynthesis: 2, 4
- Glycerolipid metabolism: 2, 3
- D-Alanine metabolism: 2, 3
- Galactose metabolism: 2, 2
- Butirosin and neomycin biosynthesis: 2, 2
- Ether lipid metabolism: 2, 1
- Pentose and glucuronate interconversions: 2, 2
- Aminoacyl-tRNA biosynthesis: 2, 3
- Taurine and hypotaurine metabolism: 2, 3
- Cyanoamino acid metabolism: 2, 1
- Inositol phosphate metabolism: 2, 2
- Chloroalkane and chloroalkene degradation: 2, 3
- Arachidonic acid metabolism: 2, 1
- Naphthalene degradation: 2, 1
- Fluorobenzoate degradation: 2, 1
- Toluene degradation: 2, 1
- pyruvate fermentation to acetate and lactate I: 1, 6
- superpathway of cytosolic glycolysis (plants), pyruvate dehydrogenase and TCA cycle: 1, 6
- superpathway of (Kdo)2-lipid A biosynthesis: 1, 3
- superpathway of seleno-compound metabolism: 1, 2
- Kdo transfer to lipid IVA III (Chlamydia): 1, 3
- Caprolactam degradation: 1, 2
- N-Glycan biosynthesis: 1, 1
- Synthesis and degradation of ketone bodies: 1, 1
- Biosynthesis of unsaturated fatty acids: 1, 3
- Styrene degradation: 1, 2
- Lipoic acid metabolism: 1, 1
- enterobacterial common antigen biosynthesis: 1, 1
- unsaturated, even numbered fatty acid beta-oxidation: 1, 1
- trehalose degradation I (low osmolarity): 1, 1
- glycerol degradation V: 1, 1
- cyanate degradation: 1, 2
- Sphingolipid metabolism: 1, 1
- Steroid hormone biosynthesis: 1, 1
- fatty acid beta-oxidation II (peroxisome): 1, 1
- Glycosphingolipid biosynthesis - ganglio series: 1, 2
- Biosynthesis of ansamycins: 1, 1
- iron reduction and absorption: 1, 0
- L-lysine biosynthesis I: 1, 0
- L-methionine biosynthesis IV (archaea): 1, 0
- nitrite-dependent anaerobic methane oxidation: 1, 0
- assimilatory sulfate reduction II: 1, 0
- 1,3-propanediol biosynthesis (engineered): 1, 0

Biomass reaction Biomass Reaction: 0.4 Protein biosynthesis + 0.15 RNA transcription + 0.05 DNA replication + 0.05 Lipid + 0.2 Cofactor Pool + 20 H2O + 20 ATP => Biomass + 20 ADP + 20 Phosphate